One subsystem of Path2Models BMID000000141740, a genome-scale metabolic model of Catenulispora acidiphila (strain DSM 44928 / NRRL B-24433 / NBRC 102108 / JCM 14897): 14 reactions and 20 genes.
The model assigns no subsystems; reactions are grouped by the KEGG pathway of their KEGG reaction, so a group may be only a fragment of its pathway. Arrows are two-way because the pipeline did not curate directions.

1. D-Ribulose-5-phosphate 3-epimerase, EC 5.1.3.1
   D-xylulose 5-phosphate(2-) <=> D-ribulose 5-phosphate(2-)  (intracellular)
   Genes: Caci_3105 or MetaCyc_GI6Z_3134_MONOMER

2. ATP:D-ribulose 5-phosphotransferase, EC 2.7.1.16, 2.7.1.47
   H(+) + D-ribulose 5-phosphate(2-) + ADP <=> ATP + D-Ribulose  (intracellular)
   Genes: Caci_4715

3. L-Arabinose aldose-ketose-isomerase, EC 5.3.1.4
   L-arabinopyranose <=> L-Ribulose  (intracellular)
   Genes: Caci_4713

4. ATP:L-ribulose 5-phosphotransferase, EC 2.7.1.16
   H(+) + ADP + L-ribulose 5-phosphate(2-) <=> L-Ribulose + ATP  (intracellular)
   Genes: Caci_4715

5. L-ribulose-5-phosphate 4-epimerase, EC 5.1.3.4
   D-xylulose 5-phosphate(2-) <=> L-ribulose 5-phosphate(2-)  (intracellular)
   Genes: Caci_4714 or MetaCyc_GI6Z_4744_MONOMER

6. ATP:D-xylulose 5-phosphotransferase, EC 2.7.1.17
   H(+) + D-xylulose 5-phosphate(2-) + ADP <=> ATP + D-Xylulose  (intracellular)
   Genes: Caci_4755 or Caci_6686

7. D-xylose aldose-ketose-isomerase, EC 5.3.1.5
   D-xylose <=> D-Xylulose  (intracellular)
   Genes: Caci_6687

8. UTP:alpha-D-glucose-1-phosphate uridylyltransferase, EC 2.7.7.9
   H(+) + diphosphate(3-) + UDP-D-glucose(2-) <=> H(+) + UTP (3-) + alpha-D-glucose 1-phosphate(2-)  (intracellular)
   Genes: Caci_0112 or Caci_2547 or MetaCyc_GI6Z_114_MONOMER

9. ATP:L-xylulose 1-phosphotransferase, EC 2.7.1.5
   ATP + L-Xylulose <=> ADP + L-Xylulose 1-phosphate  (intracellular)
   Genes: Caci_6710

10. 2,5-dioxopentanoate:NADP+ 5-oxidoreductase, EC 1.2.1.-, 1.2.1.26, 1.2.1.3
   H2O + NADP(+) + 2,5-dioxopentanoate <=> 2 H(+) + 2-oxoglutarate + NADPH  (intracellular)
   Genes: Caci_2125 or Caci_4527

11. Poly(1,4-alpha-D-galacturonate) galacturonohydrolase, EC 3.2.1.15, 3.2.1.67
   H2O + Pectate <=> alpha-D-galacturonate + Pectate  (intracellular)
   Genes: Caci_3629

12. Poly(1,4-alpha-D-galacturonate) glycanohydrolase, EC 3.2.1.15
   H2O + Pectate <=> alpha-D,alpha-D-digalacturonate + Pectate  (intracellular)
   Genes: Caci_3629

13. UDP-glucose:NAD+ 6-oxidoreductase, EC 1.1.1.22
   H2O + UDP-D-glucose(2-) + 2 NAD(+) <=> 3 H(+) + 2 NADH(2-) + UDP-alpha-D-glucuronate(3-)  (intracellular)
   Genes: Caci_7670 or MetaCyc_GI6Z_7691_MONOMER or MetaCyc_GI6Z_7721_MONOMER

14. 2-Dehydro-3-deoxy-D-gluconate:NAD+ 5-oxidoreductase, EC 1.1.1.125, 1.1.1.127
   H(+) + NADH(2-) + 3-deoxy-D-glycero-hexo-2,5-diulosonate <=> 2-dehydro-3-deoxy-D-gluconate + NAD(+)  (intracellular)
   Genes: Caci_4949

Subsystem: Pentose and glucuronate interconversions